One subsystem of AGORA2 Streptococcus mutans NN2025, a genome-scale metabolic model of Streptococcus mutans NN2025, version 2.01: 30 reactions and 47 genes.

reaction | equation | compartment | EC | gene rule | PMID
6-phospho-beta-glucosidase | Water + Salicin 6-phosphate → 2-(Hydroxymethyl)phenol + D-Glucose 6-phosphate | cytosol | 3.2.1.86 | WP_012997766.1 or SMUNN2025_RS04855 or SMUNN2025_RS02775 or WP_002277972.1 or WP_012997621.1 or SMUNN2025_RS05370 | -
alpha-D-Glucose 6-phosphate ketol-isomerase | D-Glucose 6-phosphate ⇌ beta-D-glucose 6-phosphate | cytosol | 5.3.1.9 | WP_002278080.1 or SMUNN2025_RS08425 | -
beta-D-Glucose 6-phosphate ketol-isomerase | beta-D-glucose 6-phosphate ⇌ D-Fructose 6-phosphate | cytosol | 5.3.1.9 | SMUNN2025_RS08425 or WP_002278080.1 | -
Phosphofructokinase | ATP + D-Fructose 6-phosphate → ADP + D-Fructose 1,6-bisphosphate + proton | cytosol | 2.7.1.11 | 511691.3.845_22.peg | -
Fructose-Bisphosphate Aldolase | D-Fructose 1,6-bisphosphate ⇌ Dihydroxyacetone phosphate + Glyceraldehyde 3-phosphate | cytosol | 4.1.2.13 | 511691.3.1459_5.peg or 511691.3.92_5.peg | -
Triose-Phosphate Isomerase | Dihydroxyacetone phosphate ⇌ Glyceraldehyde 3-phosphate | cytosol | 5.3.1.1 | 511691.3.1281_45.peg | -
glyceraldehyde-3-phosphate dehydrogenase (NADP+) irreversible | Glyceraldehyde 3-phosphate + Water + Nicotinamide adenine dinucleotide phosphate → 3-Phospho-D-glycerate + 2 proton + Nicotinamide adenine dinucleotide phosphate - reduced | cytosol | - | SMUNN2025_RS06760 | -
Phosphoglycerate Kinase | 3-Phospho-D-glycerate + ATP ⇌ 3-Phospho-D-glyceroyl phosphate + ADP | cytosol | 2.7.2.3 | 511691.3.1591_30.peg | -
Glyceraldehyde-3-Phosphate Dehydrogenase | Glyceraldehyde 3-phosphate + Nicotinamide adenine dinucleotide + hydrogenphosphate ⇌ 3-Phospho-D-glyceroyl phosphate + proton + Nicotinamide adenine dinucleotide - reduced | cytosol | 1.2.1.12, 1.2.1.59 | 511691.3.77_11.peg | -
D-Glyceraldehyde-3-phosphate:NADP+ oxidoreductase(phosphorylating) | Glyceraldehyde 3-phosphate + Nicotinamide adenine dinucleotide phosphate + hydrogenphosphate ⇌ 3-Phospho-D-glyceroyl phosphate + proton + Nicotinamide adenine dinucleotide phosphate - reduced | cytosol | 1.2.1.13, 1.2.1.59 | 511691.3.1316_12.peg | -
Phosphoglycerate Mutase | D-Glycerate 2-phosphate ⇌ 3-Phospho-D-glycerate | cytosol | 5.4.2.1, 5.4.2.11, 5.4.2.12 | 511691.3.1383_33.peg | -
Glucose-6-Phosphate Isomerase | D-Glucose 6-phosphate ⇌ D-Fructose 6-phosphate | cytosol | 5.3.1.9 | 511691.3.1647_27.peg | -
Phosphoglucomutase | D-Glucose 1-phosphate ⇌ D-Glucose 6-phosphate | cytosol | 5.4.2.2, 5.4.2.5, 5.4.2.8 | SMUNN2025_RS04970 or I6L88_RS04035 | -
Salicin 6 phosphate glucohydrolase | Water + Salicin 6-phosphate → 2-(Hydroxymethyl)phenol + beta-D-glucose 6-phosphate | cytosol | 3.2.1.86 | (SMUNN2025_RS05370 or WP_012997621.1 or WP_002277972.1 or SMUNN2025_RS02775 or WP_012997766.1 or SMUNN2025_RS04855) or (SMUNN2025_RS04855 or WP_012997766.1 or SMUNN2025_RS02775 or WP_012997621.1 or SMUNN2025_RS05370 or WP_002277972.1) | -
Arbutin 6-phosphate glucohydrolase | Arbutin 6-phosphate + Water → D-Glucose 6-phosphate + Hydroquinone | cytosol | 3.2.1.86 | WP_012997766.1 or SMUNN2025_RS04855 or WP_002277972.1 or SMUNN2025_RS05370 or WP_012997621.1 or SMUNN2025_RS02775 | -
Arbutin 6-phosphate glucohydrolase | Arbutin 6-phosphate + Water → beta-D-glucose 6-phosphate + Hydroquinone | cytosol | 3.2.1.86 | (SMUNN2025_RS04855 or WP_012997766.1 or WP_012997621.1 or SMUNN2025_RS05370 or WP_002277972.1 or SMUNN2025_RS02775) or (WP_012997766.1 or SMUNN2025_RS04855 or WP_002277972.1 or SMUNN2025_RS05370 or WP_012997621.1 or SMUNN2025_RS02775) | -
Acetyl Coenzyme A Synthetase | Acetate + ATP + Coenzyme A → Acetyl-CoA + AMP + Diphosphate | cytosol | 6.2.1.1 | - | -
pyruvate dehydrogenase (dihydrolipoamide) reversible | S-Acetyldihydrolipoamide + Coenzyme A ⇌ Acetyl-CoA + dihydrolipoamide | cytosol | 2.3.1.12 | SMUNN2025_RS03600 or SMUNN2025_RS00675 | -
pyruvate dehydrogenase (dihydrolipoamide dehydrogenase) | dihydrolipoamide + Nicotinamide adenine dinucleotide → proton + lipoamide + Nicotinamide adenine dinucleotide - reduced | cytosol | 1.8.1.4 | SMUNN2025_RS03585 or SMUNN2025_RS00680 | -
alcohol dehydrogenase (ethanol) | Ethanol + Nicotinamide adenine dinucleotide ⇌ Acetaldehyde + proton + Nicotinamide adenine dinucleotide - reduced | cytosol | 1.1.1.1, 1.1.1.71 | (SMUNN2025_RS01460 or SMUNN2025_RS00720) or (SMUNN2025_RS01460 or SMUNN2025_RS00720) | -
6-phospho-beta-glucosidase | 6-Phospho-beta-D-glucosyl-(1,4)-D-glucose + Water → D-Glucose 6-phosphate + D-glucose | cytosol | 3.2.1.86 | (SMUNN2025_RS05370 or WP_012997621.1 or WP_002277972.1 or SMUNN2025_RS02775 or SMUNN2025_RS04855 or WP_012997766.1) or (SMUNN2025_RS04855 or WP_012997766.1 or SMUNN2025_RS02775 or WP_002277972.1 or WP_012997621.1 or SMUNN2025_RS05370) | -
aldose 1-epimerase (glucose), reversible | beta D-glucose ⇌ D-glucose | cytosol | 5.1.3.3 | I6L88_RS00900 or SMUNN2025_RS01940 | -
Hexokinase (D-Glucose:ATP) | ATP + D-glucose → ADP + D-Glucose 6-phosphate + proton | cytosol | 2.7.1.1, 2.7.1.2 | WP_002262061.1 or SMUNN2025_RS07330 | -
Enolase | D-Glycerate 2-phosphate ⇌ Water + Phosphoenolpyruvate | cytosol | 4.2.1.11 | 511691.3.800_3.peg | -
Pyruvate Kinase | ADP + proton + Phosphoenolpyruvate → ATP + Pyruvate | cytosol | 2.7.1.40 | 511691.3.846_36.peg | -
L-Lactate Dehydrogenase | L-lactate + Nicotinamide adenine dinucleotide ⇌ proton + Nicotinamide adenine dinucleotide - reduced + Pyruvate | cytosol | 1.1.1.27 | (I6L88_RS03870 or SMUNN2025_RS04800) or (SMUNN2025_RS04800 or I6L88_RS03870) | -
fructose-1-phosphate kinase | ATP + D-Fructose 1-phosphate → ADP + D-Fructose 1,6-bisphosphate + proton | cytosol | 2.7.1.56 | ((SMUNN2025_RS03285 or WP_002277662.1 or SMUNN2025_RS00605) and (SMUNN2025_RS05910 or pfkB or SMUNN2025_RS00605 or pfkB)) or (WP_002265097.1 or SMUNN2025_RS05825) | -
glucose-1-phosphate adenylyltransferase | ATP + D-Glucose 1-phosphate + proton → ADP alpha-D-glucoside(2-) + Diphosphate | cytosol | 2.7.7.27 | (I6L88_RS02030 or SMUNN2025_RS03045) and SMUNN2025_RS03050 | -
ATPD-glucose 6-phosphotransferase | ATP + beta D-glucose → ADP + beta-D-glucose 6-phosphate + proton | cytosol | 2.7.1.1 | SMUNN2025_RS07330 or WP_002262061.1 | -
Phosphofructokinase | ATP + D-Tagatose 6-phosphate → ADP + proton + D-Tagatose 1,6-biphosphate | cytosol | 2.7.1.11 | ((SMUNN2025_RS03285 or WP_002277662.1 or SMUNN2025_RS00605) and (SMUNN2025_RS00605 or pfkB or pfkB or SMUNN2025_RS05910)) or (SMUNN2025_RS04450 or WP_012997747.1) or WP_002278002.1 or (SMUNN2025_RS05825 or WP_002265097.1) | -

Genes: WP_012997766.1, SMUNN2025_RS04855, SMUNN2025_RS02775, WP_002277972.1, WP_012997621.1, SMUNN2025_RS05370, SMUNN2025_RS01460, SMUNN2025_RS00720, SMUNN2025_RS06760, 511691.3.800_3.peg, 511691.3.1459_5.peg, 511691.3.92_5.peg, SMUNN2025_RS03285, WP_002277662.1, SMUNN2025_RS00605, SMUNN2025_RS05910, pfkB, WP_002265097.1, SMUNN2025_RS05825, WP_002278080.1, SMUNN2025_RS08425, I6L88_RS00900, SMUNN2025_RS01940, 511691.3.77_11.peg, 511691.3.1316_12.peg, I6L88_RS02030, SMUNN2025_RS03045, SMUNN2025_RS03050, WP_002262061.1, SMUNN2025_RS07330, I6L88_RS03870, SMUNN2025_RS04800, SMUNN2025_RS03600, SMUNN2025_RS00675, SMUNN2025_RS03585, SMUNN2025_RS00680, 511691.3.845_22.peg, SMUNN2025_RS04450, WP_012997747.1, WP_002278002.1, 511691.3.1647_27.peg, 511691.3.1591_30.peg, 511691.3.1383_33.peg, SMUNN2025_RS04970, I6L88_RS04035, 511691.3.846_36.peg, 511691.3.1281_45.peg

Subsystem: Glycolysis/gluconeogenesis